Cardiolipin Biosynthesis CL(20:2(11Z,14Z)/16:0/18:2(9Z,12Z)/14:0) (SMP0220680)

Organism: Homo sapiens
Category: Metabolite Pathway / Metabolic

Description:
Cardiolipin (CL) is an important component of the inner mitochondrial membrane where it constitutes about 20% of the total lipid composition. It is essential for the optimal function of numerous enzymes that are involved in mitochondrial energy metabolism (Wikipedia). Cardiolipin biosynthesis occurs mainly in the mitochondria, but there also exists an alternative synthesis route for CDP-diacylglycerol that takes place in the endoplasmic reticulum. This second route may supplement this pathway. All membrane-localized enzymes are coloured dark green in the image. First, dihydroxyacetone phosphate (or glycerone phosphate) from glycolysis is used by the cytosolic enzyme glycerol-3-phosphate dehydrogenase [NAD(+)] to synthesize sn-glycerol 3-phosphate. Second, the mitochondrial outer membrane enzyme glycerol-3-phosphate acyltransferase esterifies an acyl-group to the sn-1 position of sn-glycerol 3-phosphate to form 1-acyl-sn-glycerol 3-phosphate (lysophosphatidic acid or LPA). Third, the enzyme 1-acyl-sn-glycerol-3-phosphate acyltransferase converts LPA into phosphatidic acid (PA or 1,2-diacyl-sn-glycerol 3-phosphate) by esterifying an acyl-group to the sn-2 position of the glycerol backbone. PA is then transferred to the inner mitochondrial membrane to continue cardiolipin synthesis. Fourth, magnesium-dependent phosphatidate cytidylyltransferase catalyzes the conversion of PA into CDP-diacylglycerol. Fifth, CDP-diacylglycerol--glycerol-3-phosphate 3-phosphatidyltransferase synthesizes phosphatidylglycerophosphate (PGP). Sixth, phosphatidylglycerophosphatase and protein-tyrosine phosphatase dephosphorylates PGP to form phosphatidylglycerol (PG). Last, cardiolipin synthase catalyzes the synthesis of cardiolipin by transferring a phosphatidyl group from a second CDP-diacylglycerol to PG. It requires a divalent metal cation cofactor.

Reactions among these elements:
1. Dihydroxyacetone phosphate + NADH => Glycerol 3-phosphate + NAD; catalysed by Glycerol-3-phosphate dehydrogenase [NAD(+)], cytoplasmic (GPD1)
2. Eicosadienoyl-CoA + Glycerol 3-phosphate => Coenzyme A + LysoPA(20:2(11Z,14Z)/0:0); catalysed by Glycerol-3-phosphate acyltransferase (GPAM)

Proteins:
Glycerol-3-phosphate dehydrogenase [NAD(+)], cytoplasmic (GPD1, P21695); 1-Acyl-sn-glycerol-3-phosphate acyltransferase epsilon (AGPAT5, Q9NUQ2); Phosphatidate cytidylyltransferase 2 (CDS2, O95674); CDP-diacylglycerol--glycerol-3-phosphate 3-phosphatidyltransferase, mitochondrial (PGS1, Q32NB8); Phosphatidylglycerophosphatase and protein-tyrosine phosphatase 1 (PTPMT1, Q8WUK0); Cardiolipin synthase (CRLS1, Q9UJA2); Glycerol-3-phosphate acyltransferase

Genes in the diagram:
GPAM

Metabolites:
Coenzyme A; Cytidine monophosphate; Cytidine triphosphate; Dihydroxyacetone phosphate; Eicosadienoyl-CoA; Glycerol 3-phosphate; Hydrogen Ion; LysoPA(20:2(11Z,14Z)/0:0); NAD; NADH; PA(20:2(11Z,14Z)/16:0); PG(16:0/16:0); Phosphate; Pyrophosphate; Water

References:
PMID 16678169, PMID 21173190, PMID 22409430, PMID 16460752, PMID 24549054, PMID 7772607, PMID 14702039, PMID 17974005